EMBL GEMs Fusobacterium mortiferum ATCC 9817, a genome-scale metabolic model of Fusobacterium mortiferum ATCC 9817: subsystems with one or two reactions
The model file names no subsystems; reactions are grouped by the subsystem or pathway that their identifiers have in BiGG, VMH, KEGG or MetaCyc, so a group may be only a fragment of its pathway.

Aromatic Acid Breakdown
1. HPA permease
   H+ [periplasm] + 3 Hydroxyphenylacetic acid [periplasm] → H+ [cytosol] + 3 Hydroxyphenylacetic acid [cytosol]
   Genes: C4N19_RS12985 [WP_005886524_1]
2. HPA monooxygenase, EC 1.14.14.9
   H+ + Nicotinamide adenine dinucleotide - reduced + O2 + 3 Hydroxyphenylacetic acid → H2O + Nicotinamide adenine dinucleotide + 3-4-Dihydroxyphenylacetate  (cytosol)

Aromatic Compounds Degradation, B Ketoadipate pathway
1. 3-oxoadipate CoA-transferase, EC 2.8.3.6
   Succinyl-CoA + 3-Oxoadipate → 3-Oxoadipyl-CoA + Succinate  (cytosol)

Benzoate degradation
1. 3-oxoadipyl-CoA thiolase, EC 2.3.1.174
   Coenzyme A + 3-Oxoadipyl-CoA → Acetyl-CoA + Succinyl-CoA  (cytosol)
   Genes: C4N19_RS07610 [WP_005884643_1]

Carbohydrate Metabolism
1. Acetolactate decarboxylase, EC 4.1.1.5
   (S)-2-Acetolactate + H+ → CO2 + R Acetoin  (cytosol)

Fatty Acid Degradation
1. Acyl-CoA dehydrogenase (butanoyl-CoA), EC 1.3.99.2
   Crotonoyl-CoA + H+ + Nicotinamide adenine dinucleotide - reduced → Butanoyl-CoA + Nicotinamide adenine dinucleotide  (cytosol)
   Genes: C4N19_RS13795 [WP_005884021_1] or C4N19_RS06745 [WP_005884333_1]
2. Acyl-CoA dehydrogenase (hexanoyl-CoA), EC 1.3.1.44
   H+ + Trans-Hex-2-enoyl-CoA + Nicotinamide adenine dinucleotide - reduced → Hexanoyl-CoA (n-C6:0CoA) + Nicotinamide adenine dinucleotide  (cytosol)
   Genes: C4N19_RS13795 [WP_005884021_1] or C4N19_RS06745 [WP_005884333_1]

Nucleotide Metabolism
1. Adenylate kinase (Inorganic triphosphate), EC 2.7.4.3
   AMP + Inorganic triphosphate ⇌ ADP + Diphosphate  (cytosol)
   Genes: C4N19_RS02010 [WP_005885916_1]
2. CTP synthase  NH3, EC 6.3.4.2
   ATP + Ammonium + UTP → ADP + CTP + 2 H+ + Phosphate  (cytosol)
   Genes: C4N19_RS09560 [WP_005885472_1]

IMP Biosynthesis
1. Phosphoribosylaminoimidazole carboxylase, EC 4.1.1.21
   5-amino-1-(5-phospho-D-ribosyl)imidazole + CO2 ⇌ 5-amino-1-(5-phospho-D-ribosyl)imidazole-4-carboxylate + H+  (cytosol)
   Genes: purE [WP_005887045_1]

Glycerolipid metabolism
1. Alcohol dehydrogenase  glycerol  NADP, EC 1.1.1.72
   D-Glyceraldehyde + H+ + Nicotinamide adenine dinucleotide phosphate - reduced → Glycerol + Nicotinamide adenine dinucleotide phosphate  (cytosol)
   Genes: C4N19_RS02500 [WP_005886199_1] or WP_040493875.1

1 2 Propanediol Catabolism
1. Alcohol dehydrogenase Propanal, EC 1.1.1.202
   H+ + Nicotinamide adenine dinucleotide - reduced + Propanal ⇌ Nicotinamide adenine dinucleotide + 1-Propanol  (cytosol)

Histidine metabolism
1. Allantoate amidinohydrolase  reversible, EC 3.5.3.4
   Allantoate + H2O ⇌ (-)-Ureidoglycolate + Urea  (cytosol)
   Genes: C4N19_RS05420 [WP_005883850_1]
2. Phosphoribosylpyrophosphate synthetase, EC 2.7.6.1
   ATP + Alpha-D-Ribose 5-phosphate ⇌ AMP + H+ + 5-Phospho-alpha-D-ribose 1-diphosphate  (cytosol)
   Genes: C4N19_RS04180 [WP_005883437_1]

ATP-driven transport
1. L-arginine transport via ABC system, EC 3.6.3.21
   ATP [cytosol] + H2O [cytosol] + L-Arginine [extracellular space] → ADP [cytosol] + L-Arginine [cytosol] + H+ [cytosol] + Phosphate [cytosol]
   Genes: C4N19_RS10135 [WP_005885285_1] and C4N19_RS10130 [WP_005885288_1] and C4N19_RS10125 [WP_005885289_1]
2. L-threonine transport via ABC system
   ATP [cytosol] + H2O [cytosol] + L-Threonine [extracellular space] → ADP [cytosol] + H+ [cytosol] + Phosphate [cytosol] + L-Threonine [cytosol]
   Genes: C4N19_RS09515 [WP_005885484_1] and C4N19_RS09510 [WP_005885485_1] and C4N19_RS09505 [WP_005885486_1] and C4N19_RS09500 [WP_005885487_1] and C4N19_RS09495 [WP_005885488_1]

Urea cycle/amino group metabolism
1. Arginase, EC 3.5.3.1
   L-Arginine + H2O → Ornithine + Urea  (cytosol)

Glycine, serine and threonine metabolism
1. Betaine-aldehyde dehydrogenase, EC 1.2.1.8
   Betaine aldehyde + H2O + Nicotinamide adenine dinucleotide → Glycine betaine + 2 H+ + Nicotinamide adenine dinucleotide - reduced  (cytosol)

Oxidative Phosphorylation
1. Calcium transport via ABC system, EC 3.6.3.8
   ATP [cytosol] + H2O [cytosol] + Calcium [extracellular space] → ADP [cytosol] + Calcium [cytosol] + H+ [cytosol] + Phosphate [cytosol]
   Genes: C4N19_RS10350 [WP_005887444_1]
2. Thioredoxin reductase (NADPH), EC 1.8.1.9
   H+ + Nicotinamide adenine dinucleotide phosphate - reduced + Oxidized thioredoxin → Nicotinamide adenine dinucleotide phosphate + Reduced thioredoxin  (cytosol)
   Genes: trxA [WP_005883037_1] or C4N19_RS05435 [WP_005883856_1] or C4N19_RS12680 [WP_005886614_1]

Cellulose Metabolism
1. Celluase
   2 H2O + Cellulose (n=6 repeating units) → 3 Cellobiose  (cytosol)

Other Amino Acid Metabolism
1. Choline dehydrogenase, EC 1.1.1.1
   Choline + Nicotinamide adenine dinucleotide → Betaine aldehyde + H+ + Nicotinamide adenine dinucleotide - reduced  (cytosol)
   Genes: C4N19_RS05825 [WP_005883986_1]

Alternate Carbon and Nitrogen source, Amines and Polyamines Metabolism
1. CHOLINE-SULFATASE-RXN, EC 3.1.6.6
   H2O + Choline sulfate → Choline + H+ + Sulfate  (cytosol)
   Genes: C4N19_RS04745 [WP_005883626_1]

Secondary transporters
1. 2-dehydro-3-deoxy-D-gluconate transport via proton symport, reversible
   2-Dehydro-3-deoxy-D-gluconate [extracellular space] + H+ [extracellular space] ⇌ 2-Dehydro-3-deoxy-D-gluconate [cytosol] + H+ [cytosol]
   Genes: C4N19_RS05835 [WP_005883989_1]
2. D sorbitol transport in via proton symport
   H+ [extracellular space] + D-Sorbitol [extracellular space] → H+ [cytosol] + D-Sorbitol [cytosol]
   Genes: C4N19_RS04755 [WP_005883629_1]

Riboflavin metabolism
1. GTP cyclohydrolase II
   GTP + 3 H2O → Formate + 2 H+ + Diphosphate + 2 5 Diamino 6 hydroxy 4 5 phosphoribosylamino pyrimidine  (cytosol)
   Genes: C4N19_RS04615 [WP_005883577_1]
2. Diaminohydroxyphosphoribosylaminopyrimidine deaminase
   H+ + H2O + 2 5 Diamino 6 hydroxy 4 5 phosphoribosylamino pyrimidine → 5-Amino-6-(5'-phosphoribosylamino)uracil + Ammonium  (cytosol)
   Genes: WP_040493669.1

Polyprenyl Metabolism
1. Decaprenyl synthase, EC 2.5.1.91
   Farnesyl diphosphate + 7 Isopentenyl diphosphate → 7 Diphosphate + All trans Decaprenyl diphosphate  (cytosol)
   Genes: C4N19_RS01880 [WP_005885969_1]
2. Undecaprenyl-diphosphate synthase
   Isopentenyl diphosphate + All trans Decaprenyl diphosphate → Diphosphate + Undecaprenyl diphosphate  (cytosol)
   Genes: C4N19_RS01880 [WP_005885969_1]

Fatty acid activation
1. Fatty acid  CoA ligase  octadecanoate, EC 6.2.1.3
   ATP + Coenzyme A + Octadecanoate (n-C18:0) → AMP + Diphosphate + Stearoyl-CoA (n-C18:0CoA)  (cytosol)

Fructose and mannose metabolism
1. D Fructose 1 phosphate D glyceraldehyde 3 phosphate lyase, EC 4.1.2.13
   D-Fructose 1-phosphate ⇌ Dihydroxyacetone phosphate + D-Glyceraldehyde  (cytosol)
   Genes: C4N19_RS04460 [WP_005883520_1]
2. D sorbitol dehydrogenase  D fructose producing, EC 1.1.1.15
   Nicotinamide adenine dinucleotide + D-Sorbitol → D-Fructose + H+ + Nicotinamide adenine dinucleotide - reduced  (cytosol)
   Genes: C4N19_RS12405 [WP_005886704_1]

Galactose metabolism
1. Galactose 1 phosphate uridylyltransferase, EC 2.7.7.64
   Alpha-D-Galactose 1-phosphate + H+ + UTP ⇌ Diphosphate + UDPgalactose  (cytosol)
   Genes: galT [WP_005884013_1]
2. Raffinose galactohydrolase, EC 3.2.1.22
   H2O + Raffinose → D-Galactose + Sucrose  (cytosol)
   Genes: C4N19_RS07040 [WP_005884424_1]

Glyoxylate Metabolism
1. Glycerate kinase, EC 2.7.1.31
   ATP + (R)-Glycerate → 3-Phospho-D-glycerate + ADP + H+  (cytosol)
   Genes: C4N19_RS12950 [WP_005886539_1]

Nitrite metabolism
1. Hydroxylamine reductase, EC 1.7.99.1
   2 H+ + Nicotinamide adenine dinucleotide - reduced + Hydroxylamine → H2O + Nicotinamide adenine dinucleotide + Ammonium  (cytosol)
   Genes: hcp [WP_005884953_1]
2. NTRARz
   Nitrate + Reduced thioredoxin → H2O + Nitrite + Oxidized thioredoxin  (cytosol)
   Genes: ahpC [WP_005883858_1]

Tyrosine metabolism
1. 2-hydroxyhepta-2,4-diene-1,7-dioate isomerase
   2-Hydroxyhepta-2-4-dienedioate ⇌ 2-Oxohept-3-ene-1,7-dioate  (cytosol)
   Genes: C4N19_RS05850 [WP_005883995_1]
2. 2-oxo-hept-3-ene-1,7-dioate hydratase, EC 4.2.1.-
   H2O + 2-Oxohept-3-ene-1,7-dioate → 2,4-Dihydroxyhept-2-enedioate  (cytosol)

Terpenoid backbone biosynthesis
1. Hydroxymethylglutaryl-CoA lyase, EC 4.1.3.4
   Hydroxymethylglutaryl CoA → Acetoacetate + Acetyl-CoA  (cytosol)
   Genes: C4N19_RS11185 [WP_005887144_1]

Laminarine Metabolism
1. Laminarinase (extracellular)
   14 H2O + Laminarin (n=30 repeat units, beta -1,3 glc) → 15 Laminaribiose  (extracellular space)
   Genes: C4N19_RS03810 [WP_005883307_1]

Mannitol Metabolism
1. Mannitol dehydrogenase (fructose), EC 1.1.1.67
   Nicotinamide adenine dinucleotide + D-Mannitol → D-Fructose + H+ + Nicotinamide adenine dinucleotide - reduced  (cytosol)
   Genes: C4N19_RS12405 [WP_005886704_1]
2. Mannitol dehydrogenase, EC 1.1.1.255
   Nicotinamide adenine dinucleotide + D-Mannitol ⇌ H+ + D-Mannose + Nicotinamide adenine dinucleotide - reduced  (cytosol)
   Genes: C4N19_RS12405 [WP_005886704_1]

Sulfur metabolism
1. Metanesulfonate reductase  NADPH2, EC 1.8.2.2
   3 H2O + 3 Nicotinamide adenine dinucleotide phosphate + Methanethiol ⇌ 4 H+ + Methanesulfonate + 3 Nicotinamide adenine dinucleotide phosphate - reduced  (cytosol)
2. Sulfite reductase (menaquinol) periplasmic
   3 Menaquinol 8 [cytosol] + 2 H+ [periplasm] + Sulfite [periplasm] → 3 Menaquinone 8 [cytosol] + 3 H2O [periplasm] + Hydrogen sulfide [periplasm]

Nicotinate and nicotinamide metabolism
1. NAPRTase, EC 2.4.2.11
   H+ + Nicotinate + 5-Phospho-alpha-D-ribose 1-diphosphate → Nicotinate D-ribonucleotide + Diphosphate  (cytosol)
   Genes: C4N19_RS12820 [WP_005886571_1]

Biomass and maintenance functions
1. Nucleoside-triphosphatase (ATP), EC 3.6.4.9
   ATP + H2O → ADP + H+ + Phosphate  (cytosol)
   Genes: dnaK [WP_005883493_1] or ftsH [WP_005886427_1] or rsgA [WP_081462377_1]
2. ATP maintenance requirement, EC 3.6.1.15, 3.6.1.3, 3.6.1.5
   ATP + H2O → ADP + H+ + Phosphate  (cytosol)
   Genes: none (spontaneous)

Nitrate Reduction Pathway
1. Nitrate reductase (ferredoxin)
   2 H+ + Nitrate + Ferredoxin (reduced form 4:2) → H2O + Nitrite + Ferredoxin (oxidized form 4:2)  (cytosol)
   Genes: C4N19_RS10980 [WP_005887219_1] and C4N19_RS10975 [WP_005887220_1] and C4N19_RS10970 [WP_005887222_1]
2. Nitrite Reductase (hydroxylamine forming)
   5 H+ + Nitrite + 2 Ferredoxin (reduced form 4:2) → H2O + 2 Ferredoxin (oxidized form 4:2) + Hydroxylamine  (cytosol)
   Genes: asrB [WP_005887226_1] and asrA [WP_005887228_1] and WP_040494259.1

Respiration
1. Polyphosphate kinase
   ATP + Diphosphate → ADP + Inorganic triphosphate  (cytosol)
   Genes: ppk1 [WP_005886984_1]

Pyridoxine Metabolism
1. Pyridoxal oxidase, EC 1.4.3.5
   2 Hydrogen peroxide + Pyridoxamine → 2 H2O + Ammonium + 0.5 O2 + Pyridoxal  (cytosol)

Raffinose Metabolism
1. Raffinose hydrolyzing enzyme, EC 3.2.1.26
   H2O + Raffinose → D-Fructose + Melibiose  (cytosol)
   Genes: C4N19_RS08040 [WP_005884801_1] or C4N19_RS09605 [WP_005885459_1] or cobU [WP_005886961_1]

Alternate Carbon source
1. Raffinose hydrolase, EC 3.2.1.26
   H2O + Raffinose → D-Fructose + Melibiose  (periplasm)
   Genes: C4N19_RS09605 [WP_005885459_1] or cobU [WP_005886961_1]

Pentose and glucuronate interconversions
1. RBK Dr, EC 2.7.1.16, 2.7.1.47
   ATP + D-Ribulose → ADP + H+ + D-Ribulose 5-phosphate  (cytosol)

Alanine, aspartate and glutamate metabolism
1. Serine-pyruvate aminotransferase, EC 2.6.1.51
   Pyruvate + L-Serine ⇌ L-Alanine + Hydroxypyruvate  (cytosol)
   Genes: WP_005883871.1

Glyoxylate and dicarboxylate metabolism
1. Serine-glyoxilate aminotransferase, EC 2.6.1.45
   Glyoxylate + L-Serine ⇌ Glycine + Hydroxypyruvate  (cytosol)
   Genes: WP_005883871.1

Oxidoreduction of electron transfer metabolites
1. Succinyl-coA reductase (NADPH), EC 1.2.1.76
   H+ + Nicotinamide adenine dinucleotide phosphate - reduced + Succinyl-CoA ⇌ Coenzyme A + Nicotinamide adenine dinucleotide phosphate + Succinic semialdehyde  (cytosol)

SUCC transport
1. Succinate transport via ABC system
   ATP [cytosol] + H2O [cytosol] + Succinate [extracellular space] → ADP [cytosol] + H+ [cytosol] + Phosphate [cytosol] + Succinate [cytosol]
   Genes: C4N19_RS01695 [WP_005885137_1]

FUM transport
1. Succinate:fumarate antiporter
   Succinate [cytosol] + Fumarate [extracellular space] ⇌ Fumarate [cytosol] + Succinate [extracellular space]
   Genes: dcuC [WP_005886001_1]

Lipopolysaccharide biosynthesis
1. DTDP-4-dehydrorhamnose reductase, EC 1.1.1.133
   DTDP-L-rhamnose + Nicotinamide adenine dinucleotide phosphate ⇌ DTDP-4-dehydro-6-deoxy-L-mannose + H+ + Nicotinamide adenine dinucleotide phosphate - reduced  (cytosol)
   Genes: C4N19_RS00410 [WP_005886331_1]

Thiamine metabolism
1. Thiaminase, EC 3.5.99.2
   H2O + Thiamin → 4-Amino-5-hydroxymethyl-2-methylpyrimidine + 4-Methyl-5-(2-hydroxyethyl)-thiazole + H+  (cytosol)

Tryptophan metabolism
1. Tryptophan transaminase, EC 2.6.1.27
   2-Oxoglutarate + L-Tryptophan ⇌ L-Glutamate + Indolepyruvate  (cytosol)
   Genes: pdxR [WP_005883180_1] or C4N19_RS04595 [WP_005883568_1] or nikB [WP_040494217_1]

Aminosugar metabolism
1. UDP-N-acetyl-D-glucosamine 2-epimerase (Hydrolysis), EC 5.1.3.7
   H2O + UDP-N-acetyl-D-glucosamine → N-Acetyl-D-mannosamine + H+ + UDP  (cytosol)
   Genes: wecB [WP_005886333_1]

Nucleotides and nucleic acids
1. Uricase, EC 1.7.3.3
   2 H2O + O2 + Urate → Allantoin + CO2 + Hydrogen peroxide  (cytosol)

Aromatic Compounds Degradation, Toluene Pathway
1. Toluene monooxygenase  pWW0, EC 1.14.13, 1.14.13.
   H+ + Nicotinamide adenine dinucleotide - reduced + O2 + Toluene → H2O + Nicotinamide adenine dinucleotide + Benzyl alcohol  (cytosol)